# Cardiolipin Biosynthesis CL(18:1(9Z)/10:0/18:1(9Z)/10:0) (SMP0676262)

Organism: Aromatoleum aromaticum
Category: Metabolite Pathway / Metabolic
Propagated by homology from SMP0631126

## Summary
Phospholipids are membrane components in E. coli. The major phospholipids of E. coli are phosphatidylethanolamine, phosphatidylglycerol, and cardiolipin. All phospholipids contain sn-glycerol-3-phosphate esterified with fatty acids at the sn-1 and sn-2 positions. The reaction starts from a glycerone phosphate (dihydroxyacetone phosphate) produced in glycolysis. The glycerone phosphate is transformed into an sn-glycerol 3-phosphate (glycerol 3 phosphate) by NADPH-driven glycerol-3-phosphate dehydrogenase. sn-Glycerol 3-phosphate is transformed to a 1-acyl-sn-glycerol 3-phosphate (lysophosphatidic acid). This can be achieved by an sn-glycerol-3-phosphate acyltransferase that interacts either with a long-chain acyl-CoA or with an acyl-[acp]. The 1-acyl-sn-glycerol 3-phosphate is transformed into a 1,2-diacyl-sn-glycerol 3-phosphate (phosphatidic acid) through a 1-acylglycerol-3-phosphate O-acyltransferase. This compound is then converted into a CPD-diacylglycerol through a CTP phosphatidate cytididyltransferase. CPD-diacylglycerol can be transformed either into an L-1-phosphatidylserine or an L-1-phosphatidylglycerol-phosphate through a phosphatidylserine synthase or a phosphatidylglycerophosphate synthase, respectively. The L-1-phosphatidylserine transforms into L-1-phosphatidylethanolamine through a phosphatidylserine decarboxylase. On the other hand, L-1-phosphatidylglycerol-phosphate gets transformed into an L-1-phosphatidyl-glycerol through a phosphatidylglycerophosphatase. These 2 products combine to produce a cardiolipin and an ethanolamine. The L-1 phosphatidyl-glycerol can also interact with cardiolipin synthase resulting in a glycerol and a cardiolipin.